Methane metabolism in Enterococcus faecium Aus0004
Subsystem of 1155766.14 (emmamglass/PATHGENN), a genome-scale metabolic model of Enterococcus faecium Aus0004. It holds 7 reactions and 10 genes.
The model file names no subsystems; reactions are grouped by the subsystem or pathway that their identifiers have in BiGG, VMH, KEGG or MetaCyc, so a group may be only a fragment of its pathway.
The model names genes by KEGG entries, such as msi:Msm_0974. These are probably homologs, not this organism's own genes.

- 7,8-didemethyl-8-hydroxy-5-deazariboflavin + lactyl-(2)-diphospho-(5')-guanosine -> 10-[(2S,3S,4R)-5-{[(1S)-1-carboxylatoethyl phosphonato]oxy}-2,3,4-trihydroxypentyl]-8-hydroxy- 2,4-dioxo-2H,3H,4H,10H-pyrimido[4,5-b]quinolin-3-ide + H+ + GMP in the cytosol. (2S)-Lactyl-2-Diphospho-5'-Guanosine:7,8-Didemethyl-8-Hydroxy-5-Deazariboflavin Lactylphosphotransferase (EC 2.7.8.28), encoded by msi:Msm_0974.
- H4MPT + L-Serine <-> 5,10-Methylenetetrahydromethanopterin + H2O + Glycine in the cytosol. 5,10-methylenetetrahydromethanopterin:glycine hydroxymethyltransferase (EC 2.1.2.-, 2.1.2.1), encoded by aji:C0Z10_10315 or efc:EFAU004_02299.
- S-(Hydroxymethyl)glutathione + NAD <-> S-Formylglutathione + NADH + H+ in the cytosol. RXN-2962 (EC 1.-.-.-, 1.1.1.284), encoded by efc:EFAU004_00331.
- H2O + S-Formylglutathione <-> GSH + Formate + H+ in the cytosol. S-FORMYLGLUTATHIONE-HYDROLASE-RXN (EC 3.1.2.12), encoded by pgi:PG_0425.
- Glycerone-phosphate + Glyceraldehyde3-phosphate <-> D-fructose-1,6-bisphosphate in the cytosol. Fructose-Bisphosphate Aldolase, Putative (EC 4.1.2.13), encoded by efc:EFAU004_00695 or efc:EFAU004_00358 or efc:EFAU004_00701.
- ATP + D-fructose-6-phosphate <-> D-fructose-1,6-bisphosphate + ADP + H+ in the cytosol. Phosphofructokinase (EC 2.7.1.11), encoded by efu:HMPREF0351_11001.
- H2O + D-fructose-1,6-bisphosphate <-> Phosphate + D-fructose-6-phosphate in the cytosol. Fructose-1,6-Bisphosphatase, Putative / D-Fructose-1,6-Bisphosphate 1-Phosphohydrolase, Putative / Fbpase, Putative (EC 3.1.3.11), encoded by efc:EFAU004_02103.

Genes: msi:Msm_0974, efu:HMPREF0351_11001, aji:C0Z10_10315, efc:EFAU004_02299, efc:EFAU004_00331, efc:EFAU004_00695, efc:EFAU004_00358, efc:EFAU004_00701, pgi:PG_0425, efc:EFAU004_02103